Microbial metabolism in diverse environments - Formosa sediminum (part 1 of 2)
KEGG pathway fop01120
Organism: Formosa sediminum (Prokaryotes > Bacteria > Bacteroidota > Formosa)
The steps and any description are KEGG's general ones. This genome's genes are matched to them by orthology.
Class: Pathway map

[Pentose phosphate pathway, non-oxidative phase, fructose-6P => ribose-5P (module M00007, complete in this genome)]
1) D-Fructose 6-phosphate + D-Glyceraldehyde 3-phosphate <=> D-Erythrose 4-phosphate + D-Xylulose 5-phosphate (R01067, EC 2.2.1.1). Catalysed by transketolase: FNB79_09280, FNB79_09285.
2) D-Erythrose 4-phosphate + D-Fructose 6-phosphate <=> Sedoheptulose 7-phosphate + D-Glyceraldehyde 3-phosphate. Sedoheptulose 7-phosphate + D-Glyceraldehyde 3-phosphate <=> D-Erythrose 4-phosphate + D-Fructose 6-phosphate (R08575, EC 2.2.1.2). Catalysed by transaldolase: fsa (FNB79_15725).
3) Sedoheptulose 7-phosphate + D-Glyceraldehyde 3-phosphate <=> D-Ribose 5-phosphate + D-Xylulose 5-phosphate (R01641, EC 2.2.1.1). Catalysed by transketolase: FNB79_09280, FNB79_09285.
4) D-Xylulose 5-phosphate <=> D-Ribulose 5-phosphate. D-Ribulose 5-phosphate <=> D-Xylulose 5-phosphate (R01529, EC 5.1.3.1). Catalysed by ribulose-phosphate 3-epimerase: FNB79_06875.
5) D-Ribulose 5-phosphate <=> D-Ribose 5-phosphate. D-Ribose 5-phosphate <=> D-Ribulose 5-phosphate (R01056, EC 5.3.1.6). Catalysed by ribose 5-phosphate isomerase B: FNB79_04075.

[Assimilatory sulfate reduction, sulfate => H2S (module M00176, complete in this genome)]
1) Sulfate <=> Adenylyl sulfate. ATP + Sulfate <=> Diphosphate + Adenylyl sulfate (R00529, EC 2.7.7.4). Catalysed by sulfate adenylyltransferase subunit 1: FNB79_04280; sulfate adenylyltransferase subunit 2: cysD (FNB79_04275).
2) Adenylyl sulfate <=> 3'-Phosphoadenylyl sulfate. ATP + Adenylyl sulfate <=> ADP + 3'-Phosphoadenylyl sulfate (R00509, EC 2.7.1.25). Catalysed by adenylylsulfate kinase: cysC (FNB79_04270).
3) 3'-Phosphoadenylyl sulfate <=> Sulfite. Thioredoxin + 3'-Phosphoadenylyl sulfate <=> Thioredoxin disulfide + Sulfite + Adenosine 3',5'-bisphosphate (R02021, EC 1.8.4.8). Catalysed by phosphoadenosine phosphosulfate reductase: FNB79_02230.
4) Sulfite <=> Hydrogen sulfide. Hydrogen sulfide + 3 NADP+ + 3 H2O <=> Sulfite + 3 NADPH + 3 H+ (R00858, EC 1.8.1.2). Catalysed by sulfite reductase (NADPH) flavoprotein alpha-component: FNB79_03265. Alternatively: Hydrogen sulfide + 6 Oxidized ferredoxin + 3 H2O <=> Sulfite + 6 Reduced ferredoxin + 6 H+ (R00859, EC 1.8.7.1). Catalysed by sulfite reductase (ferredoxin): FNB79_02225.

[Phosphate acetyltransferase-acetate kinase pathway, acetyl-CoA => acetate (module M00579, complete in this genome)]
1) Acetyl-CoA <=> Acetyl phosphate. Acetyl-CoA + Orthophosphate <=> CoA + Acetyl phosphate (R00230, EC 2.3.1.8). Catalysed by phosphate acetyltransferase: FNB79_15840.
2) Acetyl phosphate <=> Acetate. ATP + Acetate <=> ADP + Acetyl phosphate (R00315, EC 2.7.2.1). Catalysed by acetate kinase: FNB79_15845.

[CAM (Crassulacean acid metabolism), dark (module M00168, complete in this genome)]
1) Phosphoenolpyruvate + CO2 <=> Oxaloacetate. Orthophosphate + Oxaloacetate <=> H2O + Phosphoenolpyruvate + CO2 (R00345, EC 4.1.1.31). Catalysed by phosphoenolpyruvate carboxylase: FNB79_04730.
2) Oxaloacetate <=> (S)-Malate. (S)-Malate + NAD+ <=> Oxaloacetate + NADH + H+ (R00342, EC 1.1.1.37). Catalysed by malate dehydrogenase: mdh (FNB79_07705).

[Reductive pentose phosphate cycle (Calvin cycle) (module M00165, partly present)]
1) CO2 + D-Ribulose 1,5-bisphosphate <=> 3-Phospho-D-glycerate. Reaction R00024. No gene is listed for this step.
2) 3-Phospho-D-glycerate <=> 3-Phospho-D-glyceroyl phosphate. ATP + 3-Phospho-D-glycerate <=> ADP + 3-Phospho-D-glyceroyl phosphate (R01512, EC 2.7.2.3). Catalysed by phosphoglycerate kinase: FNB79_04200.
3) 3-Phospho-D-glyceroyl phosphate <=> D-Glyceraldehyde 3-phosphate. D-Glyceraldehyde 3-phosphate + Orthophosphate + NAD+ <=> 3-Phospho-D-glyceroyl phosphate + NADH + H+ (R01061, EC 1.2.1.12). Catalysed by glyceraldehyde 3-phosphate dehydrogenase (phosphorylating): gap (FNB79_07075), gap (FNB79_14330).
4) D-Glyceraldehyde 3-phosphate <=> Glycerone phosphate (R01015, EC 5.3.1.1). Catalysed by triosephosphate isomerase (TIM): FNB79_01155.
5) D-Glyceraldehyde 3-phosphate + Glycerone phosphate <=> D-Fructose 1,6-bisphosphate. D-Fructose 1,6-bisphosphate <=> Glycerone phosphate + D-Glyceraldehyde 3-phosphate (R01068, EC 4.1.2.13). Catalysed by fructose-bisphosphate aldolase, class I: FNB79_14585; fructose-bisphosphate aldolase, class II: fbaA (FNB79_06900).
6) D-Fructose 1,6-bisphosphate <=> D-Fructose 6-phosphate. D-Fructose 1,6-bisphosphate + H2O <=> D-Fructose 6-phosphate + Orthophosphate (R00762, EC 3.1.3.11). Catalysed by fructose-1,6-bisphosphatase I: FNB79_04850.
7) D-Fructose 6-phosphate + D-Glyceraldehyde 3-phosphate <=> D-Erythrose 4-phosphate + D-Xylulose 5-phosphate. Reaction R01067 (FNB79_09280, FNB79_09285), as in step 1 of module M00007.
8) D-Erythrose 4-phosphate + Glycerone phosphate <=> Sedoheptulose 1,7-bisphosphate. Sedoheptulose 1,7-bisphosphate <=> Glycerone phosphate + D-Erythrose 4-phosphate (R01829, EC 4.1.2.13). Catalysed by fructose-bisphosphate aldolase, class I: FNB79_14585; fructose-bisphosphate aldolase, class II: fbaA.
9) From the product of step 7: D-Erythrose 4-phosphate + D-Fructose 6-phosphate <=> Sedoheptulose 7-phosphate + D-Glyceraldehyde 3-phosphate. Reaction R08575 (fsa), as in step 2 of module M00007.
10) From the product of step 8: Sedoheptulose 1,7-bisphosphate <=> Sedoheptulose 7-phosphate. Reaction R01845. No gene is listed for this step.
11) Sedoheptulose 7-phosphate + D-Glyceraldehyde 3-phosphate <=> D-Ribose 5-phosphate + D-Xylulose 5-phosphate. Reaction R01641 (FNB79_09280, FNB79_09285), as in step 3 of module M00007.
12) D-Ribose 5-phosphate <=> D-Ribulose 5-phosphate. Reaction R01056 (FNB79_04075), as in step 5 of module M00007.
13) From the product of step 11: D-Xylulose 5-phosphate <=> D-Ribulose 5-phosphate. Reaction R01529 (FNB79_06875), as in step 4 of module M00007.
14) D-Ribulose 5-phosphate <=> D-Ribulose 1,5-bisphosphate. Reaction R01523. No gene is listed for this step.

[Pentose phosphate pathway (Pentose phosphate cycle) (module M00004, partly present)]
1) beta-D-Glucose 6-phosphate <=> D-Glucono-1,5-lactone 6-phosphate. Reaction R02736 or R10907. No gene is listed for this step.
2) D-Glucono-1,5-lactone 6-phosphate <=> 6-Phospho-D-gluconate. D-Glucono-1,5-lactone 6-phosphate + H2O <=> 6-Phospho-D-gluconate (R02035, EC 3.1.1.31). Catalysed by 6-phosphogluconolactonase: FNB79_06950.
3) 6-Phospho-D-gluconate <=> D-Ribulose 5-phosphate. Reaction R01528 or R10221. No gene is listed for this step.
4) D-Ribulose 5-phosphate <=> D-Xylulose 5-phosphate. Reaction R01529 (FNB79_06875), as in step 4 of module M00007.
5) From the product of step 3: D-Ribulose 5-phosphate <=> D-Ribose 5-phosphate. Reaction R01056 (FNB79_04075), as in step 5 of module M00007.
6) D-Ribose 5-phosphate + D-Xylulose 5-phosphate <=> Sedoheptulose 7-phosphate + D-Glyceraldehyde 3-phosphate. Reaction R01641 (FNB79_09280, FNB79_09285), as in step 3 of module M00007.
7) Sedoheptulose 7-phosphate + D-Glyceraldehyde 3-phosphate <=> D-Erythrose 4-phosphate + D-Fructose 6-phosphate. Reaction R08575 (fsa), as in step 2 of module M00007.
8) D-Erythrose 4-phosphate + D-Xylulose 5-phosphate <=> D-Fructose 6-phosphate + D-Glyceraldehyde 3-phosphate. Reaction R01067 (FNB79_09280, FNB79_09285), as in step 1 of module M00007.
9) D-Fructose 6-phosphate <=> alpha-D-Glucose 6-phosphate. alpha-D-Glucose 6-phosphate <=> D-Fructose 6-phosphate (R13199, EC 5.3.1.9). Catalysed by glucose-6-phosphate isomerase: FNB79_05315.
10) alpha-D-Glucose 6-phosphate <=> beta-D-Glucose 6-phosphate (R02739, EC 5.3.1.9). Catalysed by glucose-6-phosphate isomerase: FNB79_05315.

[Reductive citrate cycle (Arnon-Buchanan cycle) (module M00173, partly present)]
1) Acetyl-CoA <=> Pyruvate. Reaction R01196 or R10866. No gene is listed for this step.
2) Pyruvate <=> Phosphoenolpyruvate. Reaction R00199 or R00206. No gene is listed for this step.
3) Phosphoenolpyruvate <=> Oxaloacetate. Reaction R00345 (FNB79_04730), as in step 1 of module M00168.
4) Oxaloacetate <=> (S)-Malate. Reaction R00342 (mdh), as in step 2 of module M00168.
5) (S)-Malate <=> Fumarate. (S)-Malate <=> Fumarate + H2O (R01082, EC 4.2.1.2). Catalysed by fumarate hydratase, class II: fumC (FNB79_14125).
6) Fumarate <=> Succinate. Quinone + Succinate <=> Hydroquinone + Fumarate (R02164, EC 1.3.5.1). Catalysed by succinate dehydrogenase flavoprotein subunit: FNB79_05460; succinate dehydrogenase iron-sulfur subunit: FNB79_05465; succinate dehydrogenase cytochrome b subunit: FNB79_05455.
7) Succinate <=> Succinyl-CoA. ATP + Succinate + CoA <=> ADP + Orthophosphate + Succinyl-CoA (R00405, EC 6.2.1.5). Catalysed by succinyl-CoA synthetase alpha subunit: sucD (FNB79_13840); succinyl-CoA synthetase beta subunit: sucC (FNB79_08075).
8) Succinyl-CoA <=> 2-Oxoglutarate. Reaction R01197. No gene is listed for this step.
9) 2-Oxoglutarate <=> Isocitrate. Isocitrate + NADP+ <=> 2-Oxoglutarate + CO2 + NADPH + H+ (R00267, EC 1.1.1.42). Catalysed by isocitrate dehydrogenase: FNB79_00060.
10) Isocitrate <=> cis-Aconitate. Isocitrate <=> cis-Aconitate + H2O (R01900, EC 4.2.1.3). Catalysed by aconitate hydratase: FNB79_09230; aconitate hydratase 2 / 2-methylisocitrate dehydratase: FNB79_09225.
11) cis-Aconitate <=> Citrate. Citrate <=> cis-Aconitate + H2O (R01325, EC 4.2.1.3). Catalysed by aconitate hydratase: FNB79_09230; aconitate hydratase 2 / 2-methylisocitrate dehydratase: FNB79_09225.
12) Citrate <=> (3S)-Citryl-CoA. Reaction R01322. No gene is listed for this step.
13) (3S)-Citryl-CoA <=> Oxaloacetate + Acetyl-CoA. Reaction R00354. No gene is listed for this step.

[Formaldehyde assimilation, serine pathway (module M00346, partly present)]
1) Glycine <=> L-Serine. 5,10-Methylenetetrahydrofolate + Glycine + H2O <=> Tetrahydrofolate + L-Serine (R00945, EC 2.1.2.1). Catalysed by glycine hydroxymethyltransferase: FNB79_16055.
2) L-Serine <=> Hydroxypyruvate. Reaction R00588. No gene is listed for this step.
3) Hydroxypyruvate <=> D-Glycerate. D-Glycerate + NAD+ <=> Hydroxypyruvate + NADH + H+ (R01388, EC 1.1.1.29). Catalysed by glycerate dehydrogenase: FNB79_04795.
4) D-Glycerate <=> 2-Phospho-D-glycerate. Reaction R08572. No gene is listed for this step.
5) 2-Phospho-D-glycerate <=> Phosphoenolpyruvate. 2-Phospho-D-glycerate <=> Phosphoenolpyruvate + H2O (R00658, EC 4.2.1.11). Catalysed by enolase 1/2/3: FNB79_07470.
6) Phosphoenolpyruvate <=> Oxaloacetate. Reaction R00345 (FNB79_04730), as in step 1 of module M00168.
7) Oxaloacetate <=> (S)-Malate. Reaction R00342 (mdh), as in step 2 of module M00168.
8) (S)-Malate <=> L-Malyl-CoA. Reaction R01256. No gene is listed for this step.
9) L-Malyl-CoA <=> Glyoxylate. Reaction R00473. No gene is listed for this step.
10) Glyoxylate <=> Glycine. Reaction R00588. No gene is listed for this step.

[Semi-phosphorylative Entner-Doudoroff pathway, gluconate => glycerate-3P (module M00308, partly present)]
1) D-Gluconic acid <=> 2-Dehydro-3-deoxy-D-gluconate. Reaction R01538. No gene is listed for this step.
2) 2-Dehydro-3-deoxy-D-gluconate <=> 2-Dehydro-3-deoxy-6-phospho-D-gluconate. ATP + 2-Dehydro-3-deoxy-D-gluconate <=> ADP + 2-Dehydro-3-deoxy-6-phospho-D-gluconate (R01541, EC 2.7.1.45). Catalysed by 2-dehydro-3-deoxygluconokinase: FNB79_10210, FNB79_11070, FNB79_13145.
3) 2-Dehydro-3-deoxy-6-phospho-D-gluconate <=> D-Glyceraldehyde 3-phosphate + Pyruvate (R05605, EC 4.1.2.14). Catalysed by 2-dehydro-3-deoxyphosphogluconate aldolase / (4S)-4-hydroxy-2-oxoglutarate aldolase: FNB79_10220.
4) D-Glyceraldehyde 3-phosphate <=> 3-Phospho-D-glyceroyl phosphate. Reaction R01061 (gap), as in step 3 of module M00165.
5) 3-Phospho-D-glyceroyl phosphate <=> 3-Phospho-D-glycerate. Reaction R01512 (FNB79_04200), as in step 2 of module M00165.

[Assimilatory nitrate reduction, nitrate => ammonia (module M00531, partly present)]
1) Nitrate <=> Nitrite. Nitrite + H2O + 2 Oxidized ferredoxin <=> Nitrate + 2 Reduced ferredoxin (R00791, EC 1.7.7.2). Catalysed by ferredoxin-nitrate reductase: FNB79_07755.
2) Nitrite <=> Ammonia. Ammonia + 3 NAD+ + 2 H2O <=> Nitrite + 3 NADH + 3 H+ (R00787, EC 1.7.1.15). Catalysed by nitrite reductase (NADH) large subunit: nirB (FNB79_07725); nitrite reductase (NADH) small subunit: nirD (FNB79_07730).

[Further reactions]
- Acetyl-CoA <=> Malonyl-CoA. ATP + Acetyl-CoA + HCO3- <=> ADP + Orthophosphate + Malonyl-CoA (R00742, EC 6.4.1.2). Catalysed by acetyl-CoA carboxylase, biotin carboxylase subunit: accC (FNB79_04385); acetyl-CoA carboxylase carboxyl transferase subunit alpha: FNB79_09305; acetyl-CoA carboxylase carboxyl transferase subunit beta: FNB79_06895; acetyl-CoA carboxylase biotin carboxyl carrier protein: accB (FNB79_04380).
- Propenoyl-CoA <=> Propanoyl-CoA. Propanoyl-CoA + NADP+ <=> Propenoyl-CoA + NADPH + H+ (R00919, EC 1.3.1.-). Catalysed by acrylyl-CoA reductase (NADPH): FNB79_08695.
- Propanoyl-CoA <=> (S)-Methylmalonyl-CoA. ATP + Propanoyl-CoA + HCO3- <=> ADP + Orthophosphate + (S)-Methylmalonyl-CoA (R01859, EC 6.4.1.3). Catalysed by propionyl-CoA carboxylase beta subunit: FNB79_12565.
- (S)-Methylmalonyl-CoA <=> (R)-Methylmalonyl-CoA. (R)-Methylmalonyl-CoA <=> (S)-Methylmalonyl-CoA (R02765, EC 5.1.99.1). Catalysed by methylmalonyl-CoA/ethylmalonyl-CoA epimerase: mce (FNB79_06165).
- (R)-Methylmalonyl-CoA <=> Succinyl-CoA (R00833, EC 5.4.99.2). Catalysed by methylmalonyl-CoA mutase: FNB79_06195, scpA (FNB79_06200), FNB79_16695, FNB79_16700.
- (S)-3-Hydroxybutanoyl-CoA <=> Acetoacetyl-CoA. (S)-3-Hydroxybutanoyl-CoA + NAD+ <=> Acetoacetyl-CoA + NADH + H+ (R01975, EC 1.1.1.35). Catalysed by 3-hydroxyacyl-CoA dehydrogenase: FNB79_10500.
- Acetoacetyl-CoA <=> Acetyl-CoA. 2 Acetyl-CoA <=> CoA + Acetoacetyl-CoA (R00238, EC 2.3.1.16, 2.3.1.9). Catalysed by acetyl-CoA C-acetyltransferase: FNB79_09525; acetyl-CoA acyltransferase: FNB79_10490.
- (2S)-Ethylmalonyl-CoA <=> (2R)-Ethylmalonyl-CoA (R09979, EC 5.1.99.1). Catalysed by methylmalonyl-CoA/ethylmalonyl-CoA epimerase: mce.
- Oxaloacetate + Acetyl-CoA <=> Citrate. Citrate + CoA <=> Acetyl-CoA + H2O + Oxaloacetate (R00351, EC 2.3.3.1). Catalysed by citrate synthase: FNB79_07475.
- Isocitrate <=> Oxalosuccinate. Isocitrate + NADP+ <=> Oxalosuccinate + NADPH + H+ (R01899, EC 1.1.1.42). Catalysed by isocitrate dehydrogenase: FNB79_00060.
- Oxalosuccinate <=> 2-Oxoglutarate. Oxalosuccinate <=> 2-Oxoglutarate + CO2 (R00268, EC 1.1.1.42). Catalysed by isocitrate dehydrogenase: FNB79_00060.
- 2-Oxoglutarate <=> L-Glutamate. L-Glutamate + NADP+ + H2O <=> 2-Oxoglutarate + Ammonia + NADPH + H+ (R00248, EC 1.4.1.13, 1.4.1.4). Catalysed by glutamate dehydrogenase (NADP+): FNB79_05090; glutamate synthase (NADPH) large chain: gltB (FNB79_02360); glutamate synthase (NADPH) small chain: FNB79_02355.
- 5-Oxopentanoate <=> Glutarate. 5-Oxopentanoate + NAD+ + H2O <=> Glutarate + NADH + H+ (R02401, EC 1.2.1.20). Catalysed by succinate-semialdehyde dehydrogenase / glutarate-semialdehyde dehydrogenase: FNB79_13365, FNB79_13480.
- 2-Hydroxy-6-ketononatrienedioate <=> 2-Hydroxy-2,4-pentadienoate. 2-Hydroxy-6-ketononatrienedioate + H2O <=> 2-Hydroxy-2,4-pentadienoate + Fumarate (R06789, EC 3.7.1.14). Catalysed by 2-hydroxy-6-oxonona-2,4-dienedioate hydrolase: FNB79_06380.
- Phenylacetyl-CoA <=> 2-(1,2-Epoxy-1,2-dihydrophenyl)acetyl-CoA. Phenylacetyl-CoA + Oxygen + NADPH + H+ <=> 2-(1,2-Epoxy-1,2-dihydrophenyl)acetyl-CoA + H2O + NADP+ (R09838, EC 1.14.13.149). Catalysed by ring-1,2-phenylacetyl-CoA epoxidase subunit PaaE: FNB79_03805.
- (3S)-3-Hydroxyadipyl-CoA <=> 3-Oxoadipyl-CoA. (3S)-3-Hydroxyadipyl-CoA + NAD+ <=> 3-Oxoadipyl-CoA + NADH + H+ (R06941, EC 1.1.1.157). Catalysed by 3-hydroxybutyryl-CoA dehydrogenase: FNB79_16945.
- 3-Oxoadipyl-CoA <=> Succinyl-CoA. Succinyl-CoA + Acetyl-CoA <=> CoA + 3-Oxoadipyl-CoA (R00829, EC 2.3.1.16). Catalysed by acetyl-CoA acyltransferase: FNB79_10490.
- Acetate <=> Acetyl-CoA. ATP + Acetate + CoA <=> AMP + Diphosphate + Acetyl-CoA (R00235, EC 6.2.1.1). Catalysed by acetyl-CoA synthetase: acs (FNB79_16065).
- 10-Formyltetrahydrofolate <=> 5,10-Methenyltetrahydrofolate. 5,10-Methenyltetrahydrofolate + H2O <=> 10-Formyltetrahydrofolate + H+ (R01655, EC 3.5.4.9). Catalysed by methylenetetrahydrofolate dehydrogenase (NADP+) / methenyltetrahydrofolate cyclohydrolase: FNB79_07650.
- 5,10-Methenyltetrahydrofolate <=> 5,10-Methylenetetrahydrofolate. 5,10-Methylenetetrahydrofolate + NADP+ <=> 5,10-Methenyltetrahydrofolate + NADPH (R01220, EC 1.5.1.5). Catalysed by methylenetetrahydrofolate dehydrogenase (NADP+) / methenyltetrahydrofolate cyclohydrolase: FNB79_07650.
- 5,10-Methylenetetrahydrofolate <=> 5-Methyltetrahydrofolate. 5-Methyltetrahydrofolate + NAD+ <=> 5,10-Methylenetetrahydrofolate + NADH + H+ (R07168, EC 1.5.1.54). Catalysed by methylenetetrahydrofolate reductase (NADH): metF (FNB79_02180).
- (2R)-3-Sulfolactate <=> 3-Sulfopyruvate. (2R)-3-Sulfolactate + NAD+ <=> 3-Sulfopyruvate + NADH + H+ (R07136, EC 1.1.1.37). Catalysed by malate dehydrogenase: mdh.
- L-Aspartate <=> 4-Phospho-L-aspartate. ATP + L-Aspartate <=> ADP + 4-Phospho-L-aspartate (R00480, EC 2.7.2.4). Catalysed by aspartate kinase: FNB79_04860, FNB79_05435; bifunctional aspartokinase / homoserine dehydrogenase 1: thrA (FNB79_02245), thrA (FNB79_14135).
- 4-Phospho-L-aspartate <=> L-Aspartate 4-semialdehyde. L-Aspartate 4-semialdehyde + Orthophosphate + NADP+ <=> 4-Phospho-L-aspartate + NADPH + H+ (R02291, EC 1.2.1.11). Catalysed by aspartate-semialdehyde dehydrogenase: FNB79_04435.
- D-Galacturonate <=> D-Tagaturonate (R01983, EC 5.3.1.12). Catalysed by glucuronate isomerase: uxaC (FNB79_14845).
- D-Fructose 6-phosphate <=> D-Fructose 1,6-bisphosphate. ATP + D-Fructose 6-phosphate <=> ADP + D-Fructose 1,6-bisphosphate (R00756, EC 2.7.1.11). Catalysed by 6-phosphofructokinase 1: pfkA (FNB79_14335); 6-phosphofructokinase 2: FNB79_14290; ATP-dependent phosphofructokinase / diphosphate-dependent phosphofructokinase: FNB79_10215.
- Oxaloacetate <=> Phosphoenolpyruvate. ATP + Oxaloacetate <=> ADP + Phosphoenolpyruvate + CO2 (R00341, EC 4.1.1.49). Catalysed by phosphoenolpyruvate carboxykinase (ATP): pckA (FNB79_05805).
- (S)-Malate <=> Pyruvate + CO2. (S)-Malate + NADP+ <=> Pyruvate + CO2 + NADPH + H+ (R00216, EC 1.1.1.40). Catalysed by malate dehydrogenase (oxaloacetate-decarboxylating)(NADP+): FNB79_02800.
- (Z)-But-2-ene-1,2,3-tricarboxylate <=> (2S,3R)-3-Hydroxybutane-1,2,3-tricarboxylate. (2S,3R)-3-Hydroxybutane-1,2,3-tricarboxylate <=> (Z)-But-2-ene-1,2,3-tricarboxylate + H2O (R04425, EC 4.2.1.99). Catalysed by aconitate hydratase 2 / 2-methylisocitrate dehydratase: FNB79_09225; aconitate hydratase A / 2-methylisocitrate dehydratase: FNB79_09230.
- Acetaldehyde <=> Acetate. Acetaldehyde + NAD+ + H2O <=> Acetate + NADH + H+ (R00710, EC 1.2.1.3). Catalysed by aldehyde dehydrogenase (NAD+): FNB79_02930.
- Glycolaldehyde <=> Glycolate. Glycolaldehyde + NAD+ + H2O <=> Glycolate + NADH + H+ (R01333, EC 1.2.1.21). Catalysed by lactaldehyde dehydrogenase / glycolaldehyde dehydrogenase: aldA (FNB79_16350).
- Glycolate <=> Glyoxylate. Glycolate + NAD+ <=> Glyoxylate + NADH + H+ (R00717, EC 1.1.1.29). Catalysed by glycerate dehydrogenase: FNB79_04795.
